# De Novo Triacylglycerol Biosynthesis TG(18:1(9Z)/18:3(6Z,9Z,12Z)/20:1(11Z)) (SMP0090445, PW091465)

Organism: Rattus norvegicus
Category: Metabolic

## Description
A triglyceride (TG, triacylglycerol, TAG, or triacylglyceride) is an ester derived from glycerol and three fatty acids. Triglycerides are the main constituents of body fat in humans and other animals, as well as vegetable fat. They are also present in the blood to enable the bidirectional transference of adipose fat and blood glucose from the liver, and are a major component of human skin oils (Wikipedia). De novo biosynthesis of triglycerides is also known as the phosphatidic acid pathway, and it is mainly associated with the liver and adipose tissue. All membrane-localized enzymes are coloured dark green in the image. First, dihydroxyacetone phosphate (or glycerone phosphate) from glycolysis is used by the cytosolic enzyme glycerol-3-phosphate dehydrogenase [NAD(+)] to synthesize sn-glycerol 3-phosphate. Second, the mitochondrial outer membrane enzyme glycerol-3-phosphate acyltransferase esterifies an acyl-group to the sn-1 position of sn-glycerol 3-phosphate to form 1-acyl-sn-glycerol 3-phosphate (lysophosphatidic acid or LPA). The next three steps are localized to the endoplasmic reticulum membrane. The enzyme 1-acyl-sn-glycerol-3-phosphate acyltransferase converts LPA into phosphatidic acid (1,2-diacyl-sn-glycerol 3-phosphate) by esterifying an acyl-group to the sn-2 position of the glycerol backbone. Next, magnesium-dependent phosphatidate phosphatase catalyzes the conversion of phosphatidic acid into diacylglycerol. Last, the enzyme diacylglycerol O-acyltransferase synthesizes triacylglycerol from diacylglycerol and a fatty acyl-CoA.

## Reactions
1. NADH + Dihydroxyacetone phosphate + Hydrogen Ion => NAD + Glycerol 3-phosphate; catalysed by Glycerol-3-phosphate dehydrogenase [NAD(+)], cytoplasmic (Gpd1l)
2. Oleoyl-CoA + Glycerol 3-phosphate => Coenzyme A + LPA(18:1(9Z)/0:0); catalysed by Glycerol-3-phosphate acyltransferase 2, mitochondrial (Gpat2)
3. Transport: LPA(18:1(9Z)/0:0) [Mitochondrial Outer Membrane] => LPA(18:1(9Z)/0:0) [Endoplasmic Reticulum Membrane]
4. LPA(18:1(9Z)/0:0) + gamma-Linolenoyl-CoA => Coenzyme A + PA(18:1(9Z)/18:3(6Z,9Z,12Z)); catalysed by 1-acylglycerol-3-phosphate O-acyltransferase 1
5. Water + PA(18:1(9Z)/18:3(6Z,9Z,12Z)) => DG(18:1(9Z)/18:3(6Z,9Z,12Z)/0:0) + Phosphate; catalysed by Lipin 2
6. Gondoyl-CoA + DG(18:1(9Z)/18:3(6Z,9Z,12Z)/0:0) => Coenzyme A + TG(18:1(9Z)/18:3(6Z,9Z,12Z)/20:1(11Z)); catalysed by Diacylglycerol O-acyltransferase (Dgat1)

## Linked pathways
Glycolysis via Dihydroxyacetone phosphate

## Proteins
Glycerol-3-phosphate dehydrogenase [NAD(+)] (Gpd1l, D3ZAP9); Glycerol-3-phosphate acyltransferase 2, mitochondrial (Gpat2, D3ZI76); 1-acylglycerol-3-phosphate O-acyltransferase 1; Lipin 2; Diacylglycerol O-acyltransferase 1 (Dgat1, Q9ERM3)

## Metabolites
Coenzyme A; DG(18:1(9Z)/18:3(6Z,9Z,12Z)/0:0); Dihydroxyacetone phosphate; Glycerol 3-phosphate; Gondoyl-CoA; Hydrogen Ion; LPA(18:1(9Z)/0:0); NAD; NADH; Oleoyl-CoA; PA(18:1(9Z)/18:3(6Z,9Z,12Z)); Phosphate; TG(18:1(9Z)/18:3(6Z,9Z,12Z)/20:1(11Z)); Water; gamma-Linolenoyl-CoA